SRR9222477.asm1 (Gibbons-Lab/2021_microbiome_course_data): Amino acids and related molecules
Organism: an organism or community that the file does not name
19 reactions and 14 genes.
The model file names no subsystems; reactions are grouped by the subsystem or pathway that their identifiers have in BiGG, VMH, KEGG or MetaCyc, so a group may be only a fragment of its pathway.

1. Tetrahydrodipicolinate acetyltransferase, EC 2.3.1.-, 2.3.1.89
   Acetyl-CoA + H2O + 2,3,4,5-Tetrahydrodipicolinate <-> N Acetyl L 2 amino 6 oxopimelate + Coenzyme A  (cytosol)
   Rhea 13085, 13086; KEGG R04364; MetaNetX MNXR95864

2. Acetyl L L diaminopimelate aminotransferase
   N Acetyl L 2 amino 6 oxopimelate + L-Glutamate -> N6 Acetyl LL 2 6 diaminopimelate + 2-Oxoglutarate  (cytosol)
   Genes: k141_57_36
   MetaNetX MNXR95903

3. N6 acetyl LL 2 6 diaminoheptanedioate amidohydrolase
   N6 Acetyl LL 2 6 diaminopimelate + H2O <-> LL-2,6-Diaminoheptanedioate + Acetate  (cytosol)
   MetaNetX MNXR95477

4. Histidinol phosphate transaminase, EC 2.6.1.9
   L-Glutamate + 3-(Imidazol-4-yl)-2-oxopropyl phosphate <-> 2-Oxoglutarate + L-Histidinol phosphate  (cytosol)
   Genes: k141_42_14
   Rhea 23744, 23745; KEGG R03243; MetaNetX MNXR95852

5. Ornithine transaminase, EC 2.6.1.13
   2-Oxoglutarate + L Ornithine -> L-Glutamate 5-semialdehyde + L-Glutamate  (cytosol)
   Genes: k141_158_14
   Rhea 25160, 25161; KEGG R00667; MetaNetX MNXR102220

6. Arginase, EC 3.5.3.1
   L-Arginine + H2O -> L Ornithine + Urea  (cytosol)
   Genes: k141_158_15
   Rhea 20569, 20570; KEGG R00551; MetaNetX MNXR95945

7. Dihydroxy acid dehydratase  2 3 dihydroxy 3 methylpentanoate
   (R)-2,3-Dihydroxy-3-methylpentanoate -> R 2 Oxo 3 methylpentanoate + H2O  (cytosol)
   Genes: k141_103_95
   MetaNetX MNXR97360

8. Isoleucine dehydrogenase, EC 1.4.1.20, 1.4.1.9
   H2O + L-Isoleucine + Nicotinamide adenine dinucleotide <-> R 2 Oxo 3 methylpentanoate + H+ + Nicotinamide adenine dinucleotide - reduced + Ammonium  (cytosol)
   MetaNetX MNXR100816

9. Imidazole glycerol 3 phosphate synthase, EC 2.4.2.-, 4.1.3.-
   L-Glutamine + 5-[(5-phospho-1-deoxyribulos-1-ylamino)methylideneamino]-1-(5-phosphoribosyl)imidazole-4-carboxamide -> 5-Amino-1-(5-Phospho-D-ribosyl)imidazole-4-carboxamide + D-erythro-1-(Imidazol-4-yl)glycerol 3-phosphate + L-Glutamate + H+  (cytosol)
   Genes: k141_61_57 or (k141_61_55 and k141_61_57)
   Rhea 24793, 24794; KEGG R04558; MetaNetX MNXR100811

10. Imidazoleglycerol phosphate dehydratase, EC 4.2.1.19
   D-erythro-1-(Imidazol-4-yl)glycerol 3-phosphate -> H2O + 3-(Imidazol-4-yl)-2-oxopropyl phosphate  (cytosol)
   Genes: k141_42_15
   Rhea 11040, 11041; KEGG R03457; MetaNetX MNXR100813

11. Imidazolonepropionase, EC 3.5.2.7
   4-Imidazolone-5-propanoate + H2O -> N-Formimidoyl-L-glutamate  (cytosol)
   Genes: k141_10_26
   Rhea 23660, 23661; KEGG R02288; MetaNetX MNXR100896

12. L methionine S oxide reductase  trdrd, EC 1.8.4.13, 1.8.4.14
   L Methionine S oxide + Reduced thioredoxin -> H2O + L-Methionine + Oxidized thioredoxin  (cytosol)
   Genes: k141_172_20
   KEGG R02025; MetaNetX MNXR101484

13. L methionine R oxide  H2O2
   Hydrogen peroxide + L-Methionine -> H2O + L methionine R oxide  (cytosol)
   Genes: k141_172_20
   MetaNetX MNXR101486

14. L methionine R oxide reductase  trdrd
   L methionine R oxide + Reduced thioredoxin -> H2O + L-Methionine + Oxidized thioredoxin  (cytosol)
   Genes: k141_172_20
   MetaNetX MNXR101485

15. Phosphoribosyl AMP cyclohydrolase, EC 3.5.4.19
   H2O + 1-(5-Phosphoribosyl)-AMP -> 1-(5-Phosphoribosyl)-5-[(5-phosphoribosylamino)methylideneamino]imidazole-4-carboxamide  (cytosol)
   Genes: k141_61_58
   Rhea 20049, 20050; KEGG R04037; MetaNetX MNXR103154

16. Sulfinoalanine decarboxylase, EC 4.1.1.15, 4.1.1.29
   L-Cysteate + H+ -> CO2 + Taurine  (cytosol)
   Rhea 25221, 25222; KEGG R01682; MetaNetX MNXR101032

17. O succinylhomoserine lyase  methanethiol, EC 4.2.99.9
   Methanethiol + O-Succinyl-L-homoserine -> H+ + L-Methionine + Succinate  (cytosol)
   Genes: k141_169_83
   MetaNetX MNXR104383

18. Tryptophanase  L cysteine, EC 4.4.1.1, 4.4.1.28, 4.4.1.8
   L-Cysteine + H2O -> Hydrogen sulfide + Ammonium + Pyruvate  (cytosol)
   Genes: k141_45_106
   Rhea 24931, 24932; KEGG R00782; MetaNetX MNXR96994

19. 2 keto 4 methylthiobutyrate transamination
   2-keto-4-methylthiobutyrate + L-Aspartate -> L-Methionine + Oxaloacetate  (cytosol)
   Genes: k141_166_4
   MetaNetX MNXR105129